A KEGG organism pathway
Organism: Brucella suis bv. 3 (Prokaryotes > Bacteria > Alphaproteobacteria > Brucella)
Genes are placed on KEGG's reference pathway by orthology. The organism may not use every step.

[Reactions]
alpha-D-Ribose 1-methylphosphonate 5-triphosphate => alpha-D-Ribose 1-methylphosphonate 5-phosphate. alpha-D-Ribose 1-methylphosphonate 5-triphosphate + H2O <=> alpha-D-Ribose 1-methylphosphonate 5-phosphate + Diphosphate (R10186, EC 3.6.1.63). Catalysed by alpha-D-ribose 1-methylphosphonate 5-triphosphate diphosphatase: phnM (DK67_1765).
alpha-D-Ribose 1,2-cyclic phosphate 5-phosphate => D-Ribose 1,5-bisphosphate. alpha-D-Ribose 1,2-cyclic phosphate 5-phosphate + H2O <=> D-Ribose 1,5-bisphosphate (R10205, EC 3.1.4.55). Catalysed by phosphoribosyl 1,2-cyclic phosphate phosphodiesterase: DK67_1893.

This pathway is Phosphonate and phosphinate metabolism - Brucella suis bv. 3.
KEGG pathway bsz00440
Class: Metabolism > Metabolism of other amino acids
